A KEGG organism pathway
Organism: Aeromonas hydrophila subsp. hydrophila AL09-71 (Prokaryotes > Bacteria > other Gammaproteobacteria > Aeromonas)
Derived from the reference map by orthology, which does not show that the pathway is active here.

[Reaction sequence 1]
1. Nitrate => Nitrite. Nitrite + Acceptor + H2O <=> Nitrate + Reduced acceptor (R00798, EC 1.7.99.-). Catalysed by assimilatory nitrate reductase catalytic subunit: V428_18885; nitrate reductase (cytochrome): V428_09005; nitrate reductase (cytochrome), electron transfer subunit: V428_09020. Alternatively: 2 Ferrocytochrome + Nitrate <=> 2 Ferricytochrome + Nitrite + H2O (R03071, EC 1.9.6.1). Catalysed by nitrate reductase (cytochrome): V428_09005.
2. Nitrite => Ammonia. Ammonia + 3 NAD+ + 2 H2O <=> Nitrite + 3 NADH + 3 H+ (R00787, EC 1.7.1.15). Catalysed by nitrite reductase (NADH) large subunit: V428_18855, V428_22650; nitrite reductase (NADH) small subunit: V428_18850, nirD (V428_22660). Alternatively: Ammonia + 2 H2O + 6 Ferricytochrome c <=> Nitrite + 6 Ferrocytochrome c + 6 H+ (R05712, EC 1.7.2.2). Catalysed by nitrite reductase (cytochrome c-552): nrfA (V428_10935).

The pathway described above: Nitrogen cycle - Aeromonas hydrophila subsp. hydrophila AL09-71
KEGG pathway ahr01310
Class: Pathway map

[Modules complete in this genome]
  Dissimilatory nitrate reduction, nitrate => ammonia (M00530)
